Fructose and mannose metabolism in Rickettsia conorii str. Malish 7
Subsystem of 272944.4 (emmamglass/ProbioticsAndWomensHealth), a genome-scale metabolic model of Rickettsia conorii str. Malish 7. It holds 5 reactions and 10 genes.
The model file names no subsystems; reactions are grouped by the subsystem or pathway that their identifiers have in BiGG, VMH, KEGG or MetaCyc, so a group may be only a fragment of its pathway.
The model names genes by KEGG entries, such as rcm:A1E_02950. These are probably homologs, not this organism's own genes.

1. D-Mannose 6-phosphate 1,6-phosphomutase (rxn32754_c), EC 5.4.2.8
   D-Mannose1-phosphate ⇌ D-mannose-6-phosphate  (cytosol)
   Genes: rcm:A1E_02950 or rco:RC0657 or rcc:RCA_02685

2. Mannose-1-Phosphate Guanylyltransferase (rxn33633_c), EC 2.7.7.13
   GTP + D-Mannose1-phosphate → PPi + GDP-mannose  (cytosol)
   Genes: rhe:Rh054_05740 or rco:RC1039 or rco:RC1040 or rmc:RMONA_08515 or rak:A1C_05295

3. L-Fuculose-1-Phosphate Lactaldehyde-Lyase (rxn31851_c), EC 4.1.2.17
   L-Fuculose1-phosphate ⇌ L-Lactaldehyde + Glycerone-phosphate  (cytosol)
   Genes: jan:Jann_0873

4. D-Fructose 1-phosphate D-glyceraldehyde-3-phosphate-lyase (rxn01870_c), EC 4.1.2.13
   D-fructose-1-phosphate ⇌ Glycerone-phosphate + D-Glyceraldehyde  (cytosol)

5. D-Allose-6-Phosphate Aldose-Ketose-Isomerase (rxn08113_c), EC 5.3.1.-
   D-Allose 6-phosphate ⇌ Allulose 6-phosphate  (cytosol)
   Genes: rco:RC0402

Genes: rcm:A1E_02950, rco:RC0657, rcc:RCA_02685, rhe:Rh054_05740, rco:RC1039, rco:RC1040, rmc:RMONA_08515, rak:A1C_05295, jan:Jann_0873, rco:RC0402